Enterobacter-Hormaechei (paromita98/RECONSTRUCTION-OF-GENOME-SCALE-METABOLIC-MODEL): m-cresol degradation
Organism: Enterobacter hormaechei
10 reactions and 5 genes.

- H2O + NADP + p-Hydroxybenzaldehyde <-> 2 H+ + NADPH + 4-Hydroxybenzoate in the cytosol. 4-Hydroxybenzaldehyde:NADP+ oxidoreductase (EC 1.2.1.7), no gene assigned. KEGG R01294; MetaNetX MNXR106904.
- H2O + NADP + Benzaldehyde <-> 2 H+ + NADPH + Benzoate in the cytosol. benzaldehyde:NADP+ oxidoreductase (EC 1.2.1.7), no gene assigned. KEGG R01420; MetaNetX MNXR106982.
- NAD + 2-phenylethanol <-> H+ + NADH + alpha-Tolualdehyde in the cytosol. Phenylethylalcohol:NAD+ oxidoreductase (EC 1.1.1.1), encoded by NZ_CP035385_1_2650316_2652928 or NZ_CP035385_1_4024958_4026064. KEGG R02611; MetaNetX MNXR95722.
- NAD + Tyrosol <-> H+ + NADH + 4-Hydroxyphenylacetaldehyde in the cytosol. 4-Hydroxyphenylethanol:NAD+ oxidoreductase (EC 1.1.1.1), encoded by NZ_CP035385_1_2650316_2652928 or NZ_CP035385_1_4024958_4026064. KEGG R04304; MetaNetX MNXR108795.
- H2O + NADP + p-Tolualdehyde <-> 2 H+ + NADPH + Toluate in the cytosol. p-Methylbenzaldehyde:NADP+ oxidoreductase (EC 1.2.1.28), encoded by NZ_CP035385_1_2208910_2210385 or NZ_CP035385_1_2338123_2339532 or NZ_CP035385_1_571701_573122. KEGG R05289; MetaNetX MNXR109459.
- H2O + NAD + p-Tolualdehyde <-> 2 H+ + NADH + Toluate in the cytosol. Benzaldehyde dehydrogenase (EC 1.2.1.7), no gene assigned. MetaNetX MNXR95031.
- H2O + NADP + o-Tolualdehyde <-> 2 H+ + NADPH + o-Toluate in the cytosol. rxn03934 (EC 1.2.1.28), encoded by NZ_CP035385_1_2208910_2210385 or NZ_CP035385_1_2338123_2339532 or NZ_CP035385_1_571701_573122. KEGG R05663; MetaNetX MNXR109745.
- H2O + NADP + m-Tolualdehyde <-> 2 H+ + NADPH + m-toluate in the cytosol. rxn03935 (EC 1.2.1.28), encoded by NZ_CP035385_1_2208910_2210385 or NZ_CP035385_1_2338123_2339532 or NZ_CP035385_1_571701_573122. KEGG R05664; MetaNetX MNXR109746.
- H2O + NAD + m-Tolualdehyde <-> 2 H+ + NADH + m-toluate in the cytosol. Benzaldehyde dehydrogenase (EC 1.2.1.7), no gene assigned. MetaNetX MNXR94915.
- H2O + NADP + 3-Hydroxybenzaldehyde <-> 2 H+ + NADPH + 3-Hydroxybenzoate in the cytosol. 3-hydroxybenzaldehyde:NADP+ oxidoreductase (EC 1.2.1.7), no gene assigned. KEGG R07666; MetaNetX MNXR111261.

Genes: NZ_CP035385_1_2650316_2652928, NZ_CP035385_1_4024958_4026064, NZ_CP035385_1_2208910_2210385, NZ_CP035385_1_2338123_2339532, NZ_CP035385_1_571701_573122